AGORA2 Mycobacterium abscessus 4S 0726 RA: Urea cycle
Organism: Mycobacterium abscessus 4S 0726 RA
6 reactions and 11 genes.
Reactions are grouped by the subsystem they have in other AGORA2 strains.

1. N-acetylglutamate synthase (ACGS), EC 2.3.1.1
   Acetyl-CoA + L-glutamate -> N-acetyl-L-glutamate(2-) + Coenzyme A + proton  (cytoplasm)
   Genes: 1001726.3.1978_19_1.peg or 1001726.3.1978_19_1.peg or 1001726.3.2696_1.peg

2. Acetylornithine deacetylase, reversible (ACODAr), EC 3.5.1.14, 3.5.1.16
   N(2)-acetyl-L-ornithine + Water <-> Acetate + Ornithine  (cytoplasm)
   Genes: 1001726.3.1502_8.peg or 1001726.3.1706_14.peg or 1001726.3.1921_8.peg or 1001726.3.1980_8.peg or 1001726.3.3674_8.peg or 1001726.3.3958_14.peg

3. ornithine carbamoyltransferase (OCBT), EC 2.1.3.3
   Carbamoyl phosphate + Ornithine <-> L-citrulline + proton + hydrogenphosphate  (cytoplasm)
   Genes: 1001726.3.1981_21.peg

4. Ornithine Decarboxylase (ORNDC), EC 4.1.1.17
   proton + Ornithine -> Carbon dioxide + Putrescine  (cytoplasm)
   Genes: HJ85_RS12520

5. N-acetyl-g-glutamyl-phosphate reductase (AGPR), EC 1.2.1.38
   2-acetamido-5-oxopentanoate + Nicotinamide adenine dinucleotide phosphate + hydrogenphosphate <-> N-acetyl-L-gamma-glutamyl phosphate(3-) + proton + Nicotinamide adenine dinucleotide phosphate - reduced  (cytoplasm)
   Genes: 1001726.3.1979_5.peg

6. L-Glutamate 5-Semialdehyde Dehydratase (Spontaneous) (G5SADs)
   L-Glutamate 5-semialdehyde -> 1-Pyrroline-5-carboxylate + Water + proton  (cytoplasm)

Genes: 1001726.3.1978_19_1.peg, 1001726.3.2696_1.peg, 1001726.3.1502_8.peg, 1001726.3.1706_14.peg, 1001726.3.1921_8.peg, 1001726.3.1980_8.peg, 1001726.3.3674_8.peg, 1001726.3.3958_14.peg, 1001726.3.1979_5.peg, 1001726.3.1981_21.peg, HJ85_RS12520